One subsystem of bin_36_metaspades (gzampieri/coco_paper), a genome-scale metabolic model of an organism or community that the file does not name: 5 reactions and 9 genes.
The model file names no subsystems; reactions are grouped by the subsystem or pathway that their identifiers have in BiGG, VMH, KEGG or MetaCyc, so a group may be only a fragment of its pathway.

1. 1,3-propanediol dehydrogenase, EC 1.1.1.202
   H+ + NADH + 3-Hydroxypropanal ⇌ NAD+ + 1,3-Propanediol  (cytosol)
   Genes: bin_36_metaspades__4_68

2. Isobutyryl-CoA mutase, EC 5.4.99.13
   Butanoyl-CoA ⇌ Isobutyryl-CoA  (cytosol)
   Genes: bin_36_metaspades__1_187 and bin_36_metaspades__1_188

3. 2-ketoglutarate ferredoxin oxidoreductase
   2-Oxoglutarate + CoA + Ferredoxin (oxidized form 4:2) → CO2 + H+ + Succinyl-CoA + Ferredoxin (reduced form 4:2)  (cytosol)
   Genes: bin_36_metaspades__2_306 and bin_36_metaspades__3_198 and bin_36_metaspades__3_199 and bin_36_metaspades__3_200

4. Pyruvate synthase
   CoA + Pyruvate + Ferredoxin (oxidized form 4:2) → Acetyl-CoA + CO2 + H+ + Ferredoxin (reduced form 4:2)  (cytosol)
   Genes: bin_36_metaspades__1_432

5. Pyruvate,phosphate dikinase., EC 2.7.9.1
   ATP + Phosphate + Pyruvate → AMP + H+ + Phosphoenolpyruvate + Diphosphate  (cytosol)
   Genes: bin_36_metaspades__1_33

Genes: bin_36_metaspades__4_68, bin_36_metaspades__1_187, bin_36_metaspades__1_188, bin_36_metaspades__2_306, bin_36_metaspades__3_198, bin_36_metaspades__3_199, bin_36_metaspades__3_200, bin_36_metaspades__1_432, bin_36_metaspades__1_33

Subsystem: Central Metabolism